One subsystem of Path2Models BMID000000141099, a genome-scale metabolic model of Geobacillus sp. (strain WCH70): 25 reactions and 49 genes.
The model assigns no subsystems; reactions are grouped by the KEGG pathway of their KEGG reaction, so a group may be only a fragment of its pathway. Arrows are two-way because the pipeline did not curate directions.

1. 10-Formyltetrahydrofolate:L-methionyl-tRNA N-formyltransferase, EC 2.1.2.9
   (6S)-5,6,7,8-tetrahydrofolate + N-formylmethionyl-tRNA(fMet) <-> 10-formyltetrahydrofolate(2-) + Met-tRNA(Met)  (intracellular)
   Genes: GWCH70_1063

2. L-Methionine:tRNAMet ligase (AMP-forming), EC 6.1.1.10
   H(+) + diphosphate(3-) + AMP + Met-tRNA(Met) <-> ATP + L-methionine zwitterion + tRNA(Met)  (intracellular)
   Genes: GWCH70_0033 or MetaCyc_GH2C_45_MONOMER

3. L-Cysteine:tRNA(Cys) ligase (AMP-forming), EC 6.1.1.16
   H(+) + ATP + L-cysteine zwitterion + tRNA(Cys) <-> diphosphate(3-) + AMP + L-cysteinyl-tRNA(Cys)  (intracellular)
   Genes: GWCH70_0090 or MetaCyc_GH2C_118_MONOMER

4. L-Isoleucine:tRNA(Ile) ligase (AMP-forming), EC 6.1.1.5
   H(+) + diphosphate(3-) + AMP + L-isoleucyl-tRNA(Ile) <-> L-isoleucine zwitterion + ATP + tRNA(Ile)  (intracellular)
   Genes: GWCH70_1039 or MetaCyc_GH2C_1123_MONOMER

5. L-Asparagine:tRNA(Asn) ligase (AMP-forming), EC 6.1.1.22
   H(+) + diphosphate(3-) + AMP + Asn-tRNA(Asn) <-> L-asparagine zwitterion + ATP + tRNA(Asn)  (intracellular)
   Genes: GWCH70_2111 or MetaCyc_GH2C_2206_MONOMER

6. L-Histidine:tRNA(His) ligase (AMP-forming), EC 6.1.1.21
   H(+) + diphosphate(3-) + AMP + L-histidyl-tRNA(His) <-> L-histidine zwitterion + ATP + tRNA(His)  (intracellular)
   Genes: GWCH70_2507 or MetaCyc_GH2C_2602_MONOMER or MetaCyc_GH2C_3095_MONOMER

7. L-Phenylalanine:tRNA(Ala) ligase (AMP-forming), EC 6.1.1.20
   H(+) + diphosphate(3-) + AMP + L-phenylalanyl-tRNA(Phe) <-> ATP + tRNA(Phe) + L-phenylalanine  (intracellular)
   Genes: GWCH70_2648 or GWCH70_2649 or MetaCyc_GH2C_2745_MONOMER or MetaCyc_GH2C_2744_MONOMER

8. L-Arginine:tRNA(Arg) ligase (AMP-forming), EC 6.1.1.19
   2 H(+) + diphosphate(3-) + AMP + Arg-tRNA(Arg) <-> ATP + L-argininium(1+) + tRNA(Arg)  (intracellular)
   Genes: GWCH70_3348 or MetaCyc_GH2C_3462_MONOMER

9. glycine:tRNA(Gly) ligase (AMP-forming), EC 6.1.1.14
   H(+) + diphosphate(3-) + AMP + glycyl-tRNA(Gly) <-> glycine + ATP + tRNA(Gly)  (intracellular)
   Genes: GWCH70_3372 or MetaCyc_GH2C_3486_MONOMER

10. L-Aspartate:tRNA(Asp) ligase (AMP-forming), EC 6.1.1.12, 6.1.1.23
   ATP + L-aspartate(1-) + tRNA(Asp) <-> diphosphate(3-) + AMP + L-aspartyl-tRNA(Asn)  (intracellular)
   Genes: GWCH70_2506 or MetaCyc_GH2C_2601_MONOMER

11. Asp-tRNA(Asn):L-glutamine amido-ligase (ADP-forming), EC 6.3.5.6
   H2O + ATP + L-glutamine zwitterion + L-aspartyl-tRNA(Asn) <-> 2 H(+) + ADP + L-glutamate + Asn-tRNA(Asn) + phosphate  (intracellular)
   Genes: GWCH70_0286 or GWCH70_0287 or GWCH70_0288 or GWCH70_1340

12. Glu-tRNA(Gln):L-glutamine amido-ligase(ADP-forming), EC 6.3.5.7
   H2O + ATP + L-glutamine zwitterion + L-glutamyl-tRNA(Glu) <-> 2 H(+) + ADP + L-glutamate + Gln-tRNA(Gln) + phosphate  (intracellular)
   Genes: GWCH70_0286 or GWCH70_0287 or GWCH70_0288 or GWCH70_1340 or MetaCyc_GH2C_345_MONOMER or MetaCyc_GH2C_346_MONOMER or MetaCyc_GH2C_347_MONOMER

13. L-Glutamine:tRNA(Gln) ligase (AMP-forming), EC 6.1.1.18
   H(+) + diphosphate(3-) + AMP + Gln-tRNA(Gln) <-> ATP + L-glutamine zwitterion + tRNA(Gln)  (intracellular)

14. L-Glutamate:tRNA(Gln) ligase (AMP-forming), EC 6.1.1.24
   H(+) + ATP + tRNA(Gln) + L-glutamate <-> diphosphate(3-) + AMP + L-glutamyl-tRNA(Glu)  (intracellular)
   Genes: GWCH70_0088 or MetaCyc_GH2C_116_MONOMER

15. L-glutamate:tRNA(Glu) ligase (AMP-forming), EC 6.1.1.17, 6.1.1.24
   ATP + L-glutamate + tRNA(Glu) <-> diphosphate(3-) + AMP + L-glutamyl-tRNA(Glu)  (intracellular)
   Genes: GWCH70_0088 or MetaCyc_GH2C_116_MONOMER

16. L-Serine:tRNA(Ser) ligase (AMP-forming), EC 6.1.1.11
   H(+) + diphosphate(3-) + AMP + L-seryl-tRNA(Ser) <-> ATP + L-serine + tRNA(Ser)  (intracellular)
   Genes: GWCH70_0014 or MetaCyc_GH2C_19_MONOMER

17. L-serine:tRNASec ligase (AMP-forming), EC 6.1.1.11
   H(+) + ATP + L-serine + tRNA(Sec) <-> diphosphate(3-) + AMP + L-seryl-tRNA(Sec)  (intracellular)
   Genes: GWCH70_0014 or MetaCyc_GH2C_19_MONOMER

18. L-Valine:tRNAVal ligase (AMP-forming), EC 6.1.1.9
   H(+) + diphosphate(3-) + AMP + L-valyl-tRNA(Val) <-> L-valine zwitterion + ATP + tRNA(Val)  (intracellular)
   Genes: GWCH70_2573 or MetaCyc_GH2C_2668_MONOMER

19. L-Alanine:tRNA(Ala) ligase (AMP-forming), EC 6.1.1.7
   H(+) + diphosphate(3-) + AMP + Ala-tRNA(Ala) <-> ATP + L-alanine zwitterion + tRNA(Ala)  (intracellular)
   Genes: GWCH70_2490 or MetaCyc_GH2C_2585_MONOMER

20. L-Lysine:tRNALys ligase (AMP-forming), EC 6.1.1.6
   H(+) + ATP + L-lysinium(1+) + MNXM95609 <-> diphosphate(3-) + AMP + L-lysyl-tRNA(Lys)  (intracellular)
   Genes: GWCH70_0078 or MetaCyc_GH2C_92_MONOMER

21. L-Leucine:tRNA(Leu) ligase (AMP-forming), EC 6.1.1.4
   H(+) + diphosphate(3-) + AMP + Leu-tRNA(Leu) <-> L-leucine zwitterion + ATP + tRNA(Leu)  (intracellular)
   Genes: GWCH70_2764 or MetaCyc_GH2C_2860_MONOMER

22. L-Threonine:tRNA(Thr) ligase (AMP-forming), EC 6.1.1.3
   H(+) + diphosphate(3-) + AMP + L-threonyl-tRNA(Thr) <-> L-threonine zwitterion + ATP + tRNA(Thr)  (intracellular)
   Genes: GWCH70_2661 or MetaCyc_GH2C_2757_MONOMER

23. L-Tryptophan -tRNA(Trp) ligase (AMP-forming), EC 6.1.1.2
   H(+) + diphosphate(3-) + AMP + L-tryptophyl-tRNA(Trp) <-> ATP + tRNA(Trp) + L-tryptophan zwitterion  (intracellular)
   Genes: GWCH70_0754 or MetaCyc_GH2C_838_MONOMER

24. L-Tyrosine:tRNA(Tyr) ligase (AMP-forming), EC 6.1.1.1
   H(+) + diphosphate(3-) + AMP + L-tyrosyl-tRNA(Tyr) <-> ATP + L-tyrosine zwitterion + tRNA(Tyr)  (intracellular)
   Genes: GWCH70_2725 or MetaCyc_GH2C_2821_MONOMER

25. L-proline:tRNA(Pro) ligase (AMP-forming), EC 6.1.1.15
   H(+) + diphosphate(3-) + AMP + L-prolyl-tRNA(Pro) <-> L-proline + ATP + tRNA(Pro)  (intracellular)
   Genes: GWCH70_1149 or MetaCyc_GH2C_1233_MONOMER

Subsystem: Aminoacyl-tRNA biosynthesis